One subsystem of SGB_021 (petemeng/metagenomics-best-practices), a genome-scale metabolic model of an organism or community that the file does not name: 15 reactions and 3 genes.

reaction | equation | compartment | EC | gene rule | PMID
Adenosine:phosphate alpha-D-ribosyltransferase | Phosphate + Adenosine <-> Adenine + Ribose 1-phosphate | cytosol | 2.4.2.1 | SGB_021__k141_37359_2 | -
AMP:diphosphate phospho-D-ribosyltransferase | PRPP + Adenine -> PPi + H+ + AMP | cytosol | 2.4.2.7 | SGB_021__k141_23771_3 | -
Deoxyadenosine:orthophosphate ribosyltransferase | Phosphate + Deoxyadenosine <-> Adenine + deoxyribose-1-phosphate | cytosol | 2.4.2.1 | SGB_021__k141_37359_2 | -
Deoxyguanosine:orthophosphate ribosyltransferase | Phosphate + Deoxyguanosine <-> Guanine + deoxyribose-1-phosphate | cytosol | 2.4.2.2, 2.4.2.4 | SGB_021__k141_37359_2 or SGB_021__k141_45155_22 | -
GMP:diphosphate 5-phospho-alpha-D-ribosyltransferase | PRPP + Guanine -> PPi + H+ + GMP | cytosol | 2.4.2.7 | SGB_021__k141_23771_3 | -
guanosine:phosphate alpha-D-ribosyltransferase | Phosphate + Guanosine <-> Ribose 1-phosphate + Guanine | cytosol | 2.4.2.1 | SGB_021__k141_37359_2 | -
inosine:phosphate alpha-D-ribosyltransferase | Phosphate + Inosine <-> Ribose 1-phosphate + HYXN | cytosol | 2.4.2.1 | SGB_021__k141_37359_2 | -
Deoxyinosine:orthophosphate ribosyltransferase | Phosphate + Deoxyinosine <-> deoxyribose-1-phosphate + HYXN | cytosol | 2.4.2.2, 2.4.2.4 | SGB_021__k141_37359_2 or SGB_021__k141_45155_22 | -
deoxyuridine:orthophosphate 2-deoxy-D-ribosyltransferase | Phosphate + Deoxyuridine <-> Uracil + deoxyribose-1-phosphate | cytosol | 2.4.2.2, 2.4.2.4 | SGB_021__k141_37359_2 or SGB_021__k141_45155_22 | -
purine-nucleoside:phosphate ribosyltransferase | Phosphate + Nebularine <-> Ribose 1-phosphate + Purine | cytosol | 2.4.2.1 | SGB_021__k141_37359_2 | -
N-Ribosylnicotinamide:orthophosphate ribosyltransferase | Phosphate + N-Ribosylnicotinamide -> H+ + Ribose 1-phosphate + Nicotinamide | cytosol | 2.4.2.1 | SGB_021__k141_37359_2 | -
Nicotinate D-ribonucleoside:orthophosphate ribosyltransferase | Phosphate + Nicotinate D-ribonucleoside -> H+ + Ribose 1-phosphate + Niacin | cytosol | 2.4.2.1 | SGB_021__k141_37359_2 | -
Xanthosine:orthophosphate ribosyltransferase | Phosphate + Xanthosine -> Ribose 1-phosphate + XAN | cytosol | 2.4.2.1 | SGB_021__k141_37359_2 | -
1-(5'-Phosphoribosyl)-5-amino-4-imidazolecarboxamide:pyrophosphate phosphoribosyltransferase | PRPP + 5-Amino-4-imidazolecarboxyamide -> PPi + H+ + AICAR | cytosol | 2.4.2.7 | SGB_021__k141_23771_3 | -
adenine phosphoribosyltransferase | PPi + H+ + AICAR <-> PRPP + C04051 | cytosol | 2.4.2.7 | SGB_021__k141_23771_3 | -

Subsystem: adenine and adenosine salvage I